H_parainfluenzae (behzadk/ParaGEM): genome-scale metabolic model of an organism or community that the file does not name
File H_parainfluenzae.xml in the GitHub repository behzadk/ParaGEM.

The model has 1720 reactions, 1200 metabolites and 666 genes. Metabolites by compartment: cytosol 695, periplasm 282, extracellular space 223.
The model file names no subsystems; reactions are grouped by the subsystem or pathway that their identifiers have in BiGG, VMH, KEGG or MetaCyc, so a group may be only a fragment of its pathway.

Subsystems (reactions, genes):
- Exchange and demand reactions: 226, 0
- Transport, Outer Membrane Porin: 185, 3
- Transport, Inner Membrane: 166, 80
- Glycerophospholipid metabolism: 164, 20
- Cofactor and Prosthetic Group Biosynthesis: 129, 106
- Nucleotide Salvage Pathway: 117, 47
- Cell Envelope Biosynthesis: 115, 32
- Transport: 65, 89
- Alternate Carbon Metabolism: 58, 38
- Transport, extracellular: 45, 30
- Lipopolysaccharide Biosynthesis / Recycling: 39, 33
- Oxidative Phosphorylation: 33, 28
- Murein Recycling: 29, 26
- Inorganic Ion Transport and Metabolism: 29, 27
- Purine and Pyrimidine Biosynthesis: 23, 19
- Tyrosine, Tryptophan, and Phenylalanine Metabolism: 21, 20
- Glycolysis / Gluconeogenesis: 20, 25
- Membrane Lipid Metabolism: 19, 24
- Transport, Outer Membrane: 17, 7
- Methionine Metabolism: 16, 10
- Valine, leucine, and isoleucine metabolism: 15, 13
- Threonine and Lysine Metabolism: 14, 14
- Cysteine Metabolism: 12, 20
- Pentose phosphate pathway: 12, 9
- Murein Biosynthesis: 12, 8
- Arginine and proline metabolism: 11, 12
- Glycine and Serine Metabolism: 10, 10
- Alanine and Aspartate Metabolism: 8, 7
- Folate Metabolism: 8, 4
- Reactions with no subsystem: 7, 5
- Nitrogen metabolism: 6, 10
- Citric Acid Cycle: 6, 11
- Aromatic Compounds Degradation, B Ketoadipate pathway: 5, 1
- Glutamate metabolism: 5, 4
- Anaplerotic Reactions: 5, 6
- Pyruvate metabolism: 4, 6
- Sulfur metabolism: 4, 3
- Fatty Acid Metabolism: 4, 0
- Nucleotides: 3, 3
- Energy Metabolism: 3, 2
- Methylglyoxal Metabolism: 3, 3
- NAD Metabolism: 3, 1
- Respiratory chain: 2, 1
- Aromatic Compound degradation: 2, 1
- Glyoxylate and dicarboxylate metabolism: 2, 1
- Biomass and maintenance functions: 2, 3
- Gluconeogenesis: 2, 1
- Amino acids and related molecules: 2, 1
- Glycine, serine, alanine, and threonine metabolism: 2, 1
- Pyruvate Met: 1, 1
- Coenzymes and prosthetic groups: 1, 0
- ATP-driven transport: 1, 4
- ROS Detoxification: 1, 1
- Alternate Carbon and Nitrogen source, Amines and Polyamines Metabolism: 1, 1
- UTP/CTP de novo Synthesis: 1, 0
- Fatty acid activation: 1, 1
- Iron uptake and metabolism: 1, 0
- Glyoxylate Metabolism: 1, 1
- Calvin cycle/Pentose phosphate pathway: 1, 1
- Butanoate metabolism: 1, 1
- Central Metabolism: 1, 1
- Carbohydrates and related molecules: 1, 0
- Starch and sucrose metabolism: 1, 1
- Polyprenyl Metabolism: 1, 1
- Inositol phosphate metabolism: 1, 0
- 1 2 Propanediol Catabolism: 1, 0
- Pyrimidine metabolism: 1, 1
- Nitrite metabolism: 1, 1
- Folate biosynthesis: 1, 1
- TCA cycle: 1, 1
- Putative Transporters: 1, 1
- Histidine metabolism: 1, 1
- Vitamin B6 metabolism: 1, 1
- Pyridoxine Metabolism: 1, 1
- Raffinose Metabolism: 1, 1
- FUM transport: 1, 2
- Cofactor and Prosthetic Group Metabolism: 1, 3
- Thiamine metabolism: 1, 1
- Tryptophan metabolism: 1, 1

Biomass reaction Biomass reaction: 0.00022315 10-Formyltetrahydrofolate [cytosol] + 0.514035 L-Alanine [cytosol] + 0.00022315 S-Adenosyl-L-methionine [cytosol] + 0.295991 L-Arginine [cytosol] + 0.241217 L-Asparagine [cytosol] + 0.241217 L-Aspartate [cytosol] + 54.1613 ATP [cytosol] + 0.00520851 Calcium [cytosol] + 0.00520851 Chloride [cytosol] + 0.000576388 Coenzyme A [cytosol] + 0.000100067 Co2+ [cytosol] + 0.133598 CTP [cytosol] + 0.000709478 Cu2+ [cytosol] + 0.0916417 L-Cysteine [cytosol] + 0.0261836 DATP [cytosol] + 0.0270352 DCTP [cytosol] + 0.0270352 DGTP [cytosol] + 0.0261836 DTTP [cytosol] + 0.00022315 Flavin adenine dinucleotide oxidized [cytosol] + 0.00671952 Fe2+ [cytosol] + 0.00781326 Fe3+ [cytosol] + 0.263337 L-Glutamine [cytosol] + 0.263337 L-Glutamate [cytosol] + 0.613051 Glycine [cytosol] + 0.215241 GTP [cytosol] + 48.6343 H2O [cytosol] + 0.0948018 L-Histidine [cytosol] + 0.290725 L-Isoleucine [cytosol] + 0.195325 Potassium [cytosol] + 0.0194691 KDO(2)-lipid IV(A) [periplasm] + 0.450835 L-Leucine [cytosol] + 0.343392 L-Lysine [cytosol] + 0.15379 L-Methionine [cytosol] + 0.00868085 Magnesium [cytosol] + 0.00022315 5,10-Methylenetetrahydrofolate [cytosol] + 0.000691466 Mn2+ [cytosol] + 0.000100067 Menaquinol 8 [cytosol] + 0.0139034 Two disacharide linked murein units, pentapeptide crosslinked tetrapeptide (A2pm->D-ala) (middle of chain) [periplasm] + 0.00183223 Nicotinamide adenine dinucleotide [cytosol] + 0.000447301 Nicotinamide adenine dinucleotide phosphate [cytosol] + 0.01788 Phosphatidylethanolamine (dihexadecanoyl, n-C16:0) [cytosol] + 0.045977 Phosphatidylethanolamine (dihexadecanoyl, n-C16:0) [periplasm] + 0.0541905 Phosphatidylethanolamine (dihexadec-9enoyl, n-C16:1) [cytosol] + 0.0210742 Phosphatidylethanolamine (dihexadec-9enoyl, n-C16:1) [periplasm] + 0.18539 L-Phenylalanine [cytosol] + 0.00022315 Protoheme [cytosol] + 0.221204 L-Proline [cytosol] + 0.00022315 Pyridoxal 5'-phosphate [cytosol] + 0.00022315 Riboflavin [cytosol] + 0.215937 L-Serine [cytosol] + 0.00022315 Siroheme [cytosol] + 0.00434092 Sulfate [cytosol] + 0.00022315 5,6,7,8-Tetrahydrofolate [cytosol] + 0.00022315 Thiamine diphosphate [cytosol] + 0.253858 L-Threonine [cytosol] + 0.0568813 L-Tryptophan [cytosol] + 0.137989 L-Tyrosine [cytosol] + 0.144201 UTP [cytosol] + 0.423447 L-Valine [cytosol] + 0.00034123 Zinc [cytosol] => 53.9864 ADP [cytosol] + 53.9864 H+ [cytosol] + 53.982 Phosphate [cytosol] + 0.774424 Diphosphate [cytosol]